2-Oxocarboxylic acid metabolism - Streptomyces griseochromogenes
KEGG pathway sgs01210
Organism: Streptomyces griseochromogenes (Prokaryotes > Bacteria > Actinomycetota > Streptomyces)
The steps and any description are KEGG's general ones. This genome's genes are matched to them by orthology.
Class: Pathway map

2-Oxocarboxylic acids, also called 2-oxo acids and alpha-keto acids, are the most elementary set of metabolites that includes pyruvate (2-oxopropanoate), 2-oxobutanoate, oxaloacetate (2-oxosuccinate) and 2-oxoglutarate. This diagram illustrates the architecture of chain extension and modification reaction modules for 2-oxocarboxylic acids. The chain extension module RM001 is a tricarboxylic pathway where acetyl-CoA derived carbon is used to extend the chain length by one. The chain modification modules RM002 (including RM032) and RM033, together with a reductive amination step (RC00006 or RC00036), generate basic and branched-chain amino acids, respectively. The modification module RM030 is used in the biosynthesis of glucosinolates, a class of plant secondary metabolites, for conversion to oxime followed by addition of thio-glucose moiety. Furthermore, the chain extension from 2-oxoadipate to 2-oxosuberate is followed by coenzyme B biosynthesis in methonogenic archaea.

Valine/isoleucine biosynthesis, pyruvate => valine / 2-oxobutanoate => isoleucine (module M00019, complete in this genome)
1) Pyruvate => (S)-2-Acetolactate. (S)-2-Acetolactate + CO2 <=> 2 Pyruvate (R00226, EC 2.2.1.6). Catalysed by acetolactate synthase I/II/III large subunit: AVL59_08595, AVL59_28910, AVL59_29595, AVL59_41495; acetolactate synthase I/III small subunit: AVL59_08600.
2) (S)-2-Acetolactate <=> 3-Hydroxy-3-methyl-2-oxobutanoic acid (R05071, EC 1.1.1.86). Catalysed by ketol-acid reductoisomerase: AVL59_08605.
3) 3-Hydroxy-3-methyl-2-oxobutanoic acid => (R)-2,3-Dihydroxy-3-methylbutanoate. (R)-2,3-Dihydroxy-3-methylbutanoate + NADP+ <=> 3-Hydroxy-3-methyl-2-oxobutanoic acid + NADPH + H+ (R04440, EC 1.1.1.86). Catalysed by ketol-acid reductoisomerase: AVL59_08605.
  Alternative to steps 2-3: (S)-2-Acetolactate => (R)-2,3-Dihydroxy-3-methylbutanoate. (R)-2,3-Dihydroxy-3-methylbutanoate + NADP+ <=> (S)-2-Acetolactate + NADPH + H+ (R04439, EC 1.1.1.86). Catalysed by ketol-acid reductoisomerase: AVL59_08605.
4) (R)-2,3-Dihydroxy-3-methylbutanoate => 3-Methyl-2-oxobutanoic acid. (R)-2,3-Dihydroxy-3-methylbutanoate <=> 3-Methyl-2-oxobutanoic acid + H2O (R04441, EC 4.2.1.9). Catalysed by dihydroxy-acid dehydratase: AVL59_03050.
5) 3-Methyl-2-oxobutanoic acid <=> L-Valine. L-Valine + 2-Oxoglutarate <=> 3-Methyl-2-oxobutanoic acid + L-Glutamate (R01214, EC 2.6.1.42). Catalysed by branched-chain amino acid aminotransferase: AVL59_08670, AVL59_34225.
6) New starting compound: 2-Oxobutanoate => (S)-2-Aceto-2-hydroxybutanoate. Pyruvate + 2-Oxobutanoate <=> (S)-2-Aceto-2-hydroxybutanoate + CO2 (R08648, EC 2.2.1.6). Catalysed by acetolactate synthase I/II/III large subunit: AVL59_08595, AVL59_28910, AVL59_29595, AVL59_41495; acetolactate synthase I/III small subunit: AVL59_08600.
7) (S)-2-Aceto-2-hydroxybutanoate <=> (R)-3-Hydroxy-3-methyl-2-oxopentanoate (R05069, EC 1.1.1.86). Catalysed by ketol-acid reductoisomerase: AVL59_08605.
8) (R)-3-Hydroxy-3-methyl-2-oxopentanoate => (R)-2,3-Dihydroxy-3-methylpentanoate. (R)-2,3-Dihydroxy-3-methylpentanoate + NADP+ <=> (R)-3-Hydroxy-3-methyl-2-oxopentanoate + NADPH + H+ (R05068, EC 1.1.1.86). Catalysed by ketol-acid reductoisomerase: AVL59_08605.
9) (R)-2,3-Dihydroxy-3-methylpentanoate => (S)-3-Methyl-2-oxopentanoic acid. (R)-2,3-Dihydroxy-3-methylpentanoate <=> (S)-3-Methyl-2-oxopentanoic acid + H2O (R05070, EC 4.2.1.9). Catalysed by dihydroxy-acid dehydratase: AVL59_03050.
10) (S)-3-Methyl-2-oxopentanoic acid <=> L-Isoleucine. L-Isoleucine + 2-Oxoglutarate <=> (S)-3-Methyl-2-oxopentanoic acid + L-Glutamate (R02199, EC 2.6.1.42). Catalysed by branched-chain amino acid aminotransferase: AVL59_08670, AVL59_34225.

Citrate cycle, first carbon oxidation, oxaloacetate => 2-oxoglutarate (module M00010, complete in this genome)
1) Oxaloacetate + Acetyl-CoA => Citrate. Citrate + CoA <=> Acetyl-CoA + H2O + Oxaloacetate (R00351, EC 2.3.3.1). Catalysed by citrate synthase: AVL59_10375, AVL59_10380, AVL59_41345, AVL59_44560.
2) Citrate => Isocitrate. Citrate <=> cis-Aconitate + H2O (R01325, EC 4.2.1.3). Catalysed by aconitate hydratase: AVL59_11580, AVL59_12475. Then: Isocitrate <=> cis-Aconitate + H2O (R01900, EC 4.2.1.3). Catalysed by aconitate hydratase: AVL59_11580, AVL59_12475. Alternatively: Citrate <=> Isocitrate (R01324, EC 4.2.1.3). Catalysed by aconitate hydratase: AVL59_11580, AVL59_12475.
3) Isocitrate => 2-Oxoglutarate. Isocitrate + NADP+ <=> Oxalosuccinate + NADPH + H+ (R01899, EC 1.1.1.42). Catalysed by isocitrate dehydrogenase: AVL59_15735. Then: Oxalosuccinate <=> 2-Oxoglutarate + CO2 (R00268, EC 1.1.1.42). Catalysed by isocitrate dehydrogenase: AVL59_15735. Alternatively: Isocitrate + NADP+ <=> 2-Oxoglutarate + CO2 + NADPH + H+ (R00267, EC 1.1.1.42). Catalysed by isocitrate dehydrogenase: AVL59_15735. Alternatively: Isocitrate + NAD+ <=> 2-Oxoglutarate + CO2 + NADH + H+ (R00709, EC 1.1.1.41). Catalysed by isocitrate dehydrogenase (NAD+): AVL59_12495.

Ornithine biosynthesis, glutamate => ornithine (module M00028, complete in this genome)
1) L-Glutamate => N-Acetyl-L-glutamate. Acetyl-CoA + L-Glutamate <=> CoA + N-Acetyl-L-glutamate (R00259, EC 2.3.1.1). Catalysed by amino-acid N-acetyltransferase: AVL59_02915; glutamate N-acetyltransferase / amino-acid N-acetyltransferase: AVL59_34465; N-acetylglutamate synthase: AVL59_06390.
2) N-Acetyl-L-glutamate => N-Acetyl-L-glutamate 5-phosphate. ATP + N-Acetyl-L-glutamate <=> ADP + N-Acetyl-L-glutamate 5-phosphate (R02649, EC 2.7.2.8). Catalysed by acetylglutamate kinase: AVL59_34460.
3) N-Acetyl-L-glutamate 5-phosphate => N-Acetyl-L-glutamate 5-semialdehyde. N-Acetyl-L-glutamate 5-semialdehyde + Orthophosphate + NADP+ <=> N-Acetyl-L-glutamate 5-phosphate + NADPH + H+ (R03443, EC 1.2.1.38). Catalysed by N-acetyl-gamma-glutamyl-phosphate reductase: AVL59_34470.
4) N-Acetyl-L-glutamate 5-semialdehyde => N-Acetylornithine. N-Acetylornithine + 2-Oxoglutarate <=> N-Acetyl-L-glutamate 5-semialdehyde + L-Glutamate (R02283, EC 2.6.1.11). Catalysed by acetylornithine/N-succinyldiaminopimelate aminotransferase: AVL59_34455.
5) N-Acetylornithine => L-Ornithine. N-Acetylornithine + H2O <=> Acetate + L-Ornithine (R00669, EC 3.5.1.16). Catalysed by acetylornithine deacetylase: AVL59_03330. Alternatively: N-Acetylornithine + L-Glutamate <=> L-Ornithine + N-Acetyl-L-glutamate (R02282, EC 2.3.1.35). Catalysed by glutamate N-acetyltransferase / amino-acid N-acetyltransferase: AVL59_34465.

Leucine biosynthesis, 2-oxoisovalerate => 2-oxoisocaproate (module M00432, complete in this genome)
1) 3-Methyl-2-oxobutanoic acid + Acetyl-CoA => alpha-Isopropylmalate. alpha-Isopropylmalate + CoA <=> Acetyl-CoA + 3-Methyl-2-oxobutanoic acid + H2O (R01213, EC 2.3.3.13). Catalysed by 2-isopropylmalate synthase: AVL59_08700, AVL59_39845.
2) alpha-Isopropylmalate => (2R,3S)-3-Isopropylmalate. alpha-Isopropylmalate <=> 2-Isopropylmaleate + H2O (R03968, EC 4.2.1.33). Catalysed by 3-isopropylmalate/(R)-2-methylmalate dehydratase large subunit: AVL59_08870, AVL59_23665; 3-isopropylmalate/(R)-2-methylmalate dehydratase small subunit: AVL59_08875, AVL59_23670. Then: (2R,3S)-3-Isopropylmalate <=> 2-Isopropylmaleate + H2O (R04001, EC 4.2.1.33). Catalysed by 3-isopropylmalate/(R)-2-methylmalate dehydratase large subunit: AVL59_08870, AVL59_23665; 3-isopropylmalate/(R)-2-methylmalate dehydratase small subunit: AVL59_08875, AVL59_23670.
3) (2R,3S)-3-Isopropylmalate => 4-Methyl-2-oxopentanoate. (2R,3S)-3-Isopropylmalate + NAD+ <=> (2S)-2-Isopropyl-3-oxosuccinate + NADH + H+ (R04426, EC 1.1.1.85). Catalysed by 3-isopropylmalate dehydrogenase: AVL59_08665. Then: 4-Methyl-2-oxopentanoate + CO2 <=> (2S)-2-Isopropyl-3-oxosuccinate (R01652). Non-enzymatic.

Ectoine biosynthesis, aspartate => ectoine (module M00033, complete in this genome)
1) L-Aspartate => 4-Phospho-L-aspartate. ATP + L-Aspartate <=> ADP + 4-Phospho-L-aspartate (R00480, EC 2.7.2.4). Catalysed by aspartate kinase: AVL59_02080.
2) 4-Phospho-L-aspartate => L-Aspartate 4-semialdehyde. L-Aspartate 4-semialdehyde + Orthophosphate + NADP+ <=> 4-Phospho-L-aspartate + NADPH + H+ (R02291, EC 1.2.1.11). Catalysed by aspartate-semialdehyde dehydrogenase: AVL59_02085, AVL59_40790.
3) L-Aspartate 4-semialdehyde => L-2,4-Diaminobutanoate. L-Glutamate + L-Aspartate 4-semialdehyde <=> 2-Oxoglutarate + L-2,4-Diaminobutanoate (R06977, EC 2.6.1.76). Catalysed by diaminobutyrate-2-oxoglutarate transaminase: AVL59_10185, AVL59_31665, AVL59_36155.
4) L-2,4-Diaminobutanoate => N(gamma)-Acetyldiaminobutyrate. L-2,4-Diaminobutanoate + Acetyl-CoA <=> N(gamma)-Acetyldiaminobutyrate + CoA (R06978, EC 2.3.1.178). Catalysed by L-2,4-diaminobutyric acid acetyltransferase: AVL59_36150.
5) N(gamma)-Acetyldiaminobutyrate => Ectoine. N(gamma)-Acetyldiaminobutyrate <=> H2O + Ectoine (R06979, EC 4.2.1.108). Catalysed by L-ectoine synthase: ectC (AVL59_36160).

Isoleucine biosynthesis, pyruvate => 2-oxobutanoate (module M00535, partly present)
1) Pyruvate => (R)-2-Methylmalate. Reaction R07399. No gene is listed for this step.
2) (R)-2-Methylmalate => 2-Methylmaleate. (R)-2-Methylmalate <=> 2-Methylmaleate + H2O (R03896, EC 4.2.1.35). Catalysed by 3-isopropylmalate/(R)-2-methylmalate dehydratase large subunit: AVL59_08870, AVL59_23665; 3-isopropylmalate/(R)-2-methylmalate dehydratase small subunit: AVL59_08875, AVL59_23670.
3) 2-Methylmaleate => D-erythro-3-Methylmalate. 2-Methylmaleate + H2O <=> D-erythro-3-Methylmalate (R03898, EC 4.2.1.35). Catalysed by 3-isopropylmalate/(R)-2-methylmalate dehydratase large subunit: AVL59_08870, AVL59_23665; 3-isopropylmalate/(R)-2-methylmalate dehydratase small subunit: AVL59_08875, AVL59_23670.
4) D-erythro-3-Methylmalate => 2-Oxobutanoate. 2-Oxobutanoate + CO2 + NADH + H+ <=> D-erythro-3-Methylmalate + NAD+ (R00994, EC 1.1.1.85). Catalysed by 3-isopropylmalate dehydrogenase: AVL59_08665.

Further reactions
  2-Oxoglutarate <=> L-Glutamate. L-Alanine + 2-Oxoglutarate <=> Pyruvate + L-Glutamate (R00258, EC 2.6.1.2). Catalysed by alanine-synthesizing transaminase: AVL59_05605, AVL59_13060.
  Links 2-Oxoglutarate + L-Phenylalanine and L-Glutamate + Phenylpyruvate. L-Phenylalanine + 2-Oxoglutarate <=> Phenylpyruvate + L-Glutamate (R00694, EC 2.6.1.1). Catalysed by aspartate aminotransferase: AVL59_02560, AVL59_04045.
  Links 2-Oxoglutarate + L-Tyrosine and L-Glutamate + 3-(4-Hydroxyphenyl)pyruvate. L-Tyrosine + 2-Oxoglutarate <=> 3-(4-Hydroxyphenyl)pyruvate + L-Glutamate (R00734, EC 2.6.1.1). Catalysed by aspartate aminotransferase: AVL59_02560, AVL59_04045.
  2-Oxoglutarate => Succinyl-CoA. 2 Reduced ferredoxin + Succinyl-CoA + CO2 + 2 H+ <=> 2 Oxidized ferredoxin + 2-Oxoglutarate + CoA (R01197, EC 1.2.7.11, 1.2.7.3). Catalysed by 2-oxoglutarate/2-oxoacid ferredoxin oxidoreductase subunit alpha: AVL59_03870; 2-oxoglutarate/2-oxoacid ferredoxin oxidoreductase subunit beta: AVL59_03865.
  2-Oxoglutarate => Succinyl-CoA. 2-Oxoglutarate + CoA + NAD+ <=> Succinyl-CoA + CO2 + NADH + H+ (R08549, EC 1.2.1.105). Catalysed by dihydrolipoyl dehydrogenase: AVL59_12000, AVL59_37920; multifunctional 2-oxoglutarate metabolism enzyme: kgd (AVL59_07110).
  2-Oxoadipate => Glutaryl-CoA. 2-Oxoadipate + CoA + NAD+ <=> Glutaryl-CoA + CO2 + NADH + H+ (R01933, EC 1.2.1.-). Catalysed by dihydrolipoyl dehydrogenase: AVL59_12000, AVL59_37920.
  2-Oxoadipate <=> L-2-Aminoadipate. L-2-Aminoadipate + 2-Oxoglutarate <=> 2-Oxoadipate + L-Glutamate (R01939, EC 2.6.1.39). Catalysed by 2-aminoadipate transaminase: AVL59_03210.
  Pyruvate => Acetyl-CoA. Pyruvate + CoA + NAD+ <=> Acetyl-CoA + CO2 + NADH + H+ (R00209, EC 1.2.1.104). Catalysed by pyruvate dehydrogenase E1 component: AVL59_37935, AVL59_39005; dihydrolipoyl dehydrogenase: AVL59_12000, AVL59_37920; pyruvate dehydrogenase E2 component (dihydrolipoyllysine-residue acetyltransferase): AVL59_37925.
  Pyruvate => Acetyl-CoA. 2 Reduced ferredoxin + Acetyl-CoA + CO2 + 2 H+ <=> 2 Oxidized ferredoxin + Pyruvate + CoA (R01196, EC 1.2.7.11). Catalysed by 2-oxoglutarate/2-oxoacid ferredoxin oxidoreductase subunit alpha: AVL59_03870; 2-oxoglutarate/2-oxoacid ferredoxin oxidoreductase subunit beta: AVL59_03865.
  3-Methyl-2-oxobutanoic acid => 2-Methylpropanoyl-CoA. 3-Methyl-2-oxobutanoic acid + CoA + NAD+ <=> 2-Methylpropanoyl-CoA + CO2 + NADH + H+ (R01210, EC 1.2.1.25). Catalysed by 2-oxoisovalerate dehydrogenase E1 component subunit alpha: AVL59_00395, AVL59_00455; 2-oxoisovalerate dehydrogenase E1 component subunit beta: AVL59_00400, AVL59_00460; dihydrolipoyl dehydrogenase: AVL59_12000, AVL59_37920; 2-oxoisovalerate dehydrogenase E2 component (dihydrolipoyl transacylase): AVL59_00405, AVL59_00465.
  2-Oxobutanoate <=> (S)-2-Aminobutanoate. (S)-2-Aminobutanoate + 2-Oxoglutarate <=> 2-Oxobutanoate + L-Glutamate (R10991, EC 2.6.1.42). Catalysed by branched-chain amino acid aminotransferase: AVL59_08670, AVL59_34225.
  (S)-3-Methyl-2-oxopentanoic acid => (S)-2-Methylbutanoyl-CoA. (S)-3-Methyl-2-oxopentanoic acid + CoA + NAD+ <=> (S)-2-Methylbutanoyl-CoA + CO2 + NADH + H+ (R03171, EC 1.2.1.25). Catalysed by 2-oxoisovalerate dehydrogenase E1 component subunit alpha: AVL59_00395, AVL59_00455; 2-oxoisovalerate dehydrogenase E1 component subunit beta: AVL59_00400, AVL59_00460; dihydrolipoyl dehydrogenase: AVL59_12000, AVL59_37920; 2-oxoisovalerate dehydrogenase E2 component (dihydrolipoyl transacylase): AVL59_00405, AVL59_00465.
  Oxaloacetate <=> L-Aspartate. L-Aspartate + 2-Oxoglutarate <=> Oxaloacetate + L-Glutamate (R00355, EC 2.6.1.1). Catalysed by aspartate aminotransferase: AVL59_02560, AVL59_04045.
  alpha-Isopropylmalate => (2R,3S)-3-Isopropylmalate. (2R,3S)-3-Isopropylmalate <=> alpha-Isopropylmalate (R10170, EC 4.2.1.33). Catalysed by 3-isopropylmalate/(R)-2-methylmalate dehydratase large subunit: AVL59_08870, AVL59_23665; 3-isopropylmalate/(R)-2-methylmalate dehydratase small subunit: AVL59_08875, AVL59_23670.
  (2R,3S)-3-Isopropylmalate => 4-Methyl-2-oxopentanoate. (2R,3S)-3-Isopropylmalate + NAD+ <=> 4-Methyl-2-oxopentanoate + CO2 + NADH + H+ (R10052, EC 1.1.1.85). Catalysed by 3-isopropylmalate dehydrogenase: AVL59_08665.
  4-Methyl-2-oxopentanoate <=> L-Leucine. L-Leucine + 2-Oxoglutarate <=> 4-Methyl-2-oxopentanoate + L-Glutamate (R01090, EC 2.6.1.42). Catalysed by branched-chain amino acid aminotransferase: AVL59_08670, AVL59_34225.
  4-Methyl-2-oxopentanoate => 3-Methylbutanoyl-CoA. 4-Methyl-2-oxopentanoate + CoA + NAD+ <=> 3-Methylbutanoyl-CoA + CO2 + NADH + H+ (R01651, EC 1.2.1.25). Catalysed by 2-oxoisovalerate dehydrogenase E1 component subunit alpha: AVL59_00395, AVL59_00455; 2-oxoisovalerate dehydrogenase E1 component subunit beta: AVL59_00400, AVL59_00460; dihydrolipoyl dehydrogenase: AVL59_12000, AVL59_37920; 2-oxoisovalerate dehydrogenase E2 component (dihydrolipoyl transacylase): AVL59_00405, AVL59_00465.
  L-Alanine <=> Pyruvate. L-Alanine + Glyoxylate <=> Pyruvate + Glycine (R00369, EC 2.6.1.-). Catalysed by 2-aminoadipate transaminase: AVL59_03210.
  2-(2'-Methylthio)ethylmalic acid <=> 3-(2'-Methylthio)ethylmalic acid (R08620, EC 4.2.1.170). Catalysed by 3-isopropylmalate/(R)-2-methylmalate dehydratase large subunit: AVL59_08870, AVL59_23665.
  Links 2-Oxo-5-methylthiopentanoic acid and Homomethionine. 2-Oxo-5-methylthiopentanoic acid + L-Amino acid <=> Homomethionine + 2-Oxo acid (R08622, EC 2.6.1.-). Catalysed by branched-chain amino acid aminotransferase: AVL59_08670, AVL59_34225.
  2-(3'-Methylthio)propylmalic acid <=> 3-(3'-Methylthio)propylmalic acid (R08624, EC 4.2.1.170). Catalysed by 3-isopropylmalate/(R)-2-methylmalate dehydratase large subunit: AVL59_08870, AVL59_23665.
  Links 2-Oxo-6-methylthiohexanoic acid and Dihomomethionine. 2-Oxo-6-methylthiohexanoic acid + L-Amino acid <=> Dihomomethionine + 2-Oxo acid (R08626, EC 2.6.1.-). Catalysed by branched-chain amino acid aminotransferase: AVL59_08670, AVL59_34225.
  2-(4'-Methylthio)butylmalic acid <=> 3-(4'-Methylthio)butylmalic acid (R08628, EC 4.2.1.170). Catalysed by 3-isopropylmalate/(R)-2-methylmalate dehydratase large subunit: AVL59_08870, AVL59_23665.
  2-(5'-Methylthio)pentylmalic acid <=> 3-(5'-Methylthio)pentylmalic acid (R08634, EC 4.2.1.170). Catalysed by 3-isopropylmalate/(R)-2-methylmalate dehydratase large subunit: AVL59_08870, AVL59_23665.
  2-(6'-Methylthio)hexylmalic acid <=> 3-(6'-Methylthio)hexylmalic acid (R08641, EC 4.2.1.170). Catalysed by 3-isopropylmalate/(R)-2-methylmalate dehydratase large subunit: AVL59_08870, AVL59_23665.
  2-(7'-Methylthio)heptylmalic acid <=> 3-(7'-Methylthio)heptylmalic acid (R08645, EC 4.2.1.170). Catalysed by 3-isopropylmalate/(R)-2-methylmalate dehydratase large subunit: AVL59_08870, AVL59_23665.

Modules complete in this genome
  Valine/isoleucine biosynthesis, pyruvate => valine / 2-oxobutanoate => isoleucine (M00019)
  Ornithine biosynthesis, glutamate => ornithine (M00028)
  Ectoine biosynthesis, aspartate => ectoine (M00033)
  Citrate cycle, first carbon oxidation, oxaloacetate => 2-oxoglutarate (M00010)
  Citrate cycle, second carbon oxidation, 2-oxoglutarate => oxaloacetate (M00011)
  Leucine biosynthesis, 2-oxoisovalerate => 2-oxoisocaproate (M00432)
  Pyruvate oxidation, pyruvate => acetyl-CoA (M00307)
